Transport, Inner Membrane in Escherichia coli str. K-12 substr. MG1655 (part 1 of 2)
Subsystem of reducedModel-iJO-EX_glc(e)-aerobic (zakandrewking/optSwap), a genome-scale metabolic model of Escherichia coli str. K-12 substr. MG1655. It holds 209 reactions and 160 genes.

- 1,2-Diacyl-sn-glycerol (didodecanoyl, n-C12:0) [periplasm] → 1,2-Diacyl-sn-glycerol (didodecanoyl, n-C12:0) [cytosol]. 1,2 diacylglycerol transport via flipping (periplasm to cytoplasm, n-C12:0), no gene assigned.
- 1,2-Diacyl-sn-glycerol (ditetradecanoyl, n-C14:0) [periplasm] → 1,2-Diacyl-sn-glycerol (ditetradecanoyl, n-C14:0) [cytosol]. 1,2 diacylglycerol transport via flipping (periplasm to cytoplasm, n-C14:0), no gene assigned.
- 1,2-Diacyl-sn-glycerol (ditetradec-7-enoyl, n-C14:1) [periplasm] → 1,2-Diacyl-sn-glycerol (ditetradec-7-enoyl, n-C14:1) [cytosol]. 1,2 diacylglycerol transport via flipping (periplasm to cytoplasm, n-C14:1), no gene assigned.
- 1,2-Diacyl-sn-glycerol (dihexadecanoyl, n-C16:0) [periplasm] → 1,2-Diacyl-sn-glycerol (dihexadecanoyl, n-C16:0) [cytosol]. 1,2 diacylglycerol transport via flipping (periplasm to cytoplasm, n-C16:0), no gene assigned.
- 1,2-Diacyl-sn-glycerol (dihexadec-9-enoyl, n-C16:1) [periplasm] → 1,2-Diacyl-sn-glycerol (dihexadec-9-enoyl, n-C16:1) [cytosol]. 1,2 diacylglycerol transport via flipping (periplasm to cytoplasm, n-C16:1), no gene assigned.
- 1,2-Diacyl-sn-glycerol (dioctadecanoyl, n-C18:0) [periplasm] → 1,2-Diacyl-sn-glycerol (dioctadecanoyl, n-C18:0) [cytosol]. 1,2 diacylglycerol transport via flipping (periplasm to cytoplasm, n-C18:0), no gene assigned.
- 1,2-Diacyl-sn-glycerol (dioctadec-11-enoyl, n-C18:1) [periplasm] → 1,2-Diacyl-sn-glycerol (dioctadec-11-enoyl, n-C18:1) [cytosol]. 1,2 diacylglycerol transport via flipping (periplasm to cytoplasm, n-C18:1), no gene assigned.
- (R)-Propane-1,2-diol [cytosol] → (R)-Propane-1,2-diol [periplasm]. (R)-Propane-1,2-diol facilitated transport (periplasm), no gene assigned.
- (S)-Propane-1,2-diol [cytosol] → (S)-Propane-1,2-diol [periplasm]. (S)-Propane-1,2-diol facilitated transport (periplasm), no gene assigned.
- 2-dodecanoyl-sn-glycerol 3-phosphate [periplasm] → 2-dodecanoyl-sn-glycerol 3-phosphate [cytosol]. 2-Acyl-sn-glycero-3-phosphatidate (n-C12:0) transporter via facilitated diffusion (periplasm), encoded by lplT.
- 2-tetradecanoyl-sn-glycerol 3-phosphate [periplasm] → 2-tetradecanoyl-sn-glycerol 3-phosphate [cytosol]. 2-Acyl-sn-glycero-3-phosphatidate (n-C14:0) transporter via facilitated diffusion (periplasm), encoded by lplT.
- 2-tetradec-7-enoyl-sn-glycerol 3-phosphate [periplasm] → 2-tetradec-7-enoyl-sn-glycerol 3-phosphate [cytosol]. 2-Acyl-sn-glycero-3-phosphatidate (n-C14:1) transporter via facilitated diffusion (periplasm), encoded by lplT.
- 2-hexadecanoyl-sn-glycerol 3-phosphate [periplasm] → 2-hexadecanoyl-sn-glycerol 3-phosphate [cytosol]. 2-Acyl-sn-glycero-3-phosphatidate (n-C16:0) transporter via facilitated diffusion (periplasm), encoded by lplT.
- 2-hexadec-9-enoyl-sn-glycerol 3-phosphate [periplasm] → 2-hexadec-9-enoyl-sn-glycerol 3-phosphate [cytosol]. 2-Acyl-sn-glycero-3-phosphatidate (n-C16:1) transporter via facilitated diffusion (periplasm), encoded by lplT.
- 2-octadecanoyl-sn-glycerol 3-phosphate [periplasm] → 2-octadecanoyl-sn-glycerol 3-phosphate [cytosol]. 2-Acyl-sn-glycero-3-phosphatidate (n-C18:0) transporter via facilitated diffusion (periplasm), encoded by lplT.
- 2-octadec-11-enoyl-sn-glycerol 3-phosphate [periplasm] → 2-octadec-11-enoyl-sn-glycerol 3-phosphate [cytosol]. 2-Acyl-sn-glycero-3-phosphatidate (n-C18:1) transporter via facilitated diffusion (periplasm), encoded by lplT.
- 2-Acyl-sn-glycero-3-phosphoethanolamine (n-C12:0) [periplasm] → 2-Acyl-sn-glycero-3-phosphoethanolamine (n-C12:0) [cytosol]. 2-Acyl-sn-glycero-3-phosphoethanolamine (n-C12:0) transporter via facilitated diffusion (periplasm), encoded by lplT.
- 2-Acyl-sn-glycero-3-phosphoethanolamine (n-C14:0) [periplasm] → 2-Acyl-sn-glycero-3-phosphoethanolamine (n-C14:0) [cytosol]. 2-Acyl-sn-glycero-3-phosphoethanolamine (n-C14:0) transporter via facilitated diffusion (periplasm), encoded by lplT.
- 2-Acyl-sn-glycero-3-phosphoethanolamine (n-C14:1) [periplasm] → 2-Acyl-sn-glycero-3-phosphoethanolamine (n-C14:1) [cytosol]. 2-Acyl-sn-glycero-3-phosphoethanolamine (n-C14:1) transporter via facilitated diffusion (periplasm), encoded by lplT.
- 2-Acyl-sn-glycero-3-phosphoethanolamine (n-C16:0) [periplasm] → 2-Acyl-sn-glycero-3-phosphoethanolamine (n-C16:0) [cytosol]. 2-Acyl-sn-glycero-3-phosphoethanolamine (n-C16:0) transporter via facilitated diffusion (periplasm), encoded by lplT.
- 2-Acyl-sn-glycero-3-phosphoethanolamine (n-C16:1) [periplasm] → 2-Acyl-sn-glycero-3-phosphoethanolamine (n-C16:1) [cytosol]. 2-Acyl-sn-glycero-3-phosphoethanolamine (n-C16:1) transporter via facilitated diffusion (periplasm), encoded by lplT.
- 2-Acyl-sn-glycero-3-phosphoethanolamine (n-C18:0) [periplasm] → 2-Acyl-sn-glycero-3-phosphoethanolamine (n-C18:0) [cytosol]. 2-Acyl-sn-glycero-3-phosphoethanolamine (n-C18:0) transporter via facilitated diffusion (periplasm), encoded by lplT.
- 2-Acyl-sn-glycero-3-phosphoethanolamine (n-C18:1) [periplasm] → 2-Acyl-sn-glycero-3-phosphoethanolamine (n-C18:1) [cytosol]. 2-Acyl-sn-glycero-3-phosphoethanolamine (n-C18:1) transporter via facilitated diffusion (periplasm), encoded by lplT.
- 2-Acyl-sn-glycero-3-phosphoglycerol (n-C12:0) [periplasm] → 2-Acyl-sn-glycero-3-phosphoglycerol (n-C12:0) [cytosol]. 2-Acyl-sn-glycero-3-phosphoglycerol (n-C12:0) transporter via facilitated diffusion (periplasm), encoded by lplT.
- 2-Acyl-sn-glycero-3-phosphoglycerol (n-C14:0) [periplasm] → 2-Acyl-sn-glycero-3-phosphoglycerol (n-C14:0) [cytosol]. 2-Acyl-sn-glycero-3-phosphoglycerol (n-C14:0) transporter via facilitated diffusion (periplasm), encoded by lplT.
- 2-Acyl-sn-glycero-3-phosphoglycerol (n-C14:1) [periplasm] → 2-Acyl-sn-glycero-3-phosphoglycerol (n-C14:1) [cytosol]. 2-Acyl-sn-glycero-3-phosphoglycerol (n-C14:1) transporter via facilitated diffusion (periplasm), encoded by lplT.
- 2-Acyl-sn-glycero-3-phosphoglycerol (n-C16:0) [periplasm] → 2-Acyl-sn-glycero-3-phosphoglycerol (n-C16:0) [cytosol]. 2-Acyl-sn-glycero-3-phosphoglycerol (n-C16:0) transporter via facilitated diffusion (periplasm), encoded by lplT.
- 2-Acyl-sn-glycero-3-phosphoglycerol (n-C16:1) [periplasm] → 2-Acyl-sn-glycero-3-phosphoglycerol (n-C16:1) [cytosol]. 2-Acyl-sn-glycero-3-phosphoglycerol (n-C16:1) transporter via facilitated diffusion (periplasm), encoded by lplT.
- 2-Acyl-sn-glycero-3-phosphoglycerol (n-C18:0) [periplasm] → 2-Acyl-sn-glycero-3-phosphoglycerol (n-C18:0) [cytosol]. 2-Acyl-sn-glycero-3-phosphoglycerol (n-C18:0) transporter via facilitated diffusion (periplasm), encoded by lplT.
- 2-Acyl-sn-glycero-3-phosphoglycerol (n-C18:1) [periplasm] → 2-Acyl-sn-glycero-3-phosphoglycerol (n-C18:1) [cytosol]. 2-Acyl-sn-glycero-3-phosphoglycerol (n-C18:1) transporter via facilitated diffusion (periplasm), encoded by lplT.
- 3-Hydroxypropanoate [cytosol] + H+ [cytosol] → 3-Hydroxypropanoate [periplasm] + H+ [periplasm]. 3-hydroxypropionate transport via proton symport (periplasm), no gene assigned.
- 5-Dehydro-D-gluconate [cytosol] + H+ [cytosol] → 5-Dehydro-D-gluconate [periplasm] + H+ [periplasm]. 5-Dehydro-D-gluconate transport via proton symport, reversible (periplasm), encoded by idnT.
- 5-Methylthio-D-ribose [cytosol] + H+ [cytosol] → 5-Methylthio-D-ribose [periplasm] + H+ [periplasm]. 5-Methylthio-D-ribose transport via proton symport (periplasm), no gene assigned.
- Acetaldehyde [cytosol] → Acetaldehyde [periplasm]. acetaldehyde reversible transport (periplasm), spontaneous (no gene).
- O-Acetyl-L-serine [cytosol] → O-Acetyl-L-serine [periplasm]. O-Acetyl-L-serine export via facilitated transport, encoded by eamB or eamA.
- Adenine [cytosol] + H+ [cytosol] → Adenine [periplasm] + H+ [periplasm]. adenine transport via proton symport (reversible) (periplasm), encoded by xanP or adeP.
- 2-Oxoglutarate [cytosol] + H+ [cytosol] → 2-Oxoglutarate [periplasm] + H+ [periplasm]. 2-oxoglutarate reversible transport via symport (periplasm), encoded by kgtP.
- ATP [cytosol] + H2O [cytosol] + D-Alanyl-D-alanine [periplasm] → ADP [cytosol] + D-Alanyl-D-alanine [cytosol] + H+ [cytosol] + Phosphate [cytosol]. D-alanyl-D-alanine (DalaDala) transport via ABC system (periplasm), encoded by (ddpA and ddpB and ddpC and ddpD and ddpF) or (dppA and dppB and dppC and dppD and dppF).
- Allantoin [cytosol] + H+ [cytosol] → Allantoin [periplasm] + H+ [periplasm]. allantoin transport in via proton symport (periplasm), encoded by allW.
- ATP [cytosol] + H2O [cytosol] + Aerobactin [periplasm] → ADP [cytosol] + Aerobactin [cytosol] + H+ [cytosol] + Phosphate [cytosol]. aerobactin transport via ABC system (periplasm), encoded by fhuB and fhuC and fhuD.
- ATP [cytosol] + H2O [cytosol] + L-Aspartate [periplasm] → ADP [cytosol] + L-Aspartate [cytosol] + H+ [cytosol] + Phosphate [cytosol]. L-aspartate transport via ABC system (periplasm) (EC 3.6.3.21), encoded by gltI and gltJ and gltK and gltL.
- L-Aspartate [periplasm] + H+ [periplasm] ⇌ L-Aspartate [cytosol] + H+ [cytosol]. L-aspartate transport in via proton symport (periplasm) reversible, no gene assigned.
- L-Aspartate [periplasm] + 2 H+ [periplasm] → L-Aspartate [cytosol] + 2 H+ [cytosol]. Aspartate transport via proton symport (2 H) (periplasm), encoded by dctA.
- L-Aspartate [periplasm] + 3 H+ [periplasm] → L-Aspartate [cytosol] + 3 H+ [cytosol]. L-asparate transport via proton symport (3 H) (periplasm), encoded by dcuA or dcuB.
- L-Aspartate [periplasm] + H+ [periplasm] → L-Aspartate [cytosol] + H+ [cytosol]. L-aspartate transport in via proton symport (periplasm), encoded by gltP.
- ATP [cytosol] + H2O [cytosol] + Cob(I)alamin [periplasm] → ADP [cytosol] + Cob(I)alamin [cytosol] + H+ [cytosol] + Phosphate [cytosol]. Cob(1)alamin transport via ABC system (periplasm) (EC 3.6.3.33), encoded by btuC and btuD and btuF.
- ATP [cytosol] + H2O [cytosol] + Cys-Gly [periplasm] → ADP [cytosol] + Cys-Gly [cytosol] + H+ [cytosol] + Phosphate [cytosol]. L-Cysteinylglycine (Cys-Gly) transport via ABC system (periplasm), encoded by dppA and dppB and dppC and dppD and dppF.
- CO2 [periplasm] ⇌ CO2 [cytosol]. CO2 transporter via diffusion (periplasm), spontaneous (no gene).
- ATP [cytosol] + H2O [cytosol] + coprogen [periplasm] → ADP [cytosol] + coprogen [cytosol] + H+ [cytosol] + Phosphate [cytosol]. coprogen transport via ABC system (periplasm), encoded by fhuB and fhuC and fhuD.
- H+ [cytosol] + D-Lactate [cytosol] → H+ [periplasm] + D-Lactate [periplasm]. D-lactate transport via proton symport (periplasm), encoded by lldP or glcA.
- D-Alanine [periplasm] + H+ [periplasm] → D-Alanine [cytosol] + H+ [cytosol]. D-alanine transport in via proton symport (periplasm), encoded by cycA.
- Dihydroxyacetone [cytosol] → Dihydroxyacetone [periplasm]. Dihydroxyacetone transport via facilitated diffusion (periplasm), no gene assigned.
- Ethanolamine [periplasm] + H+ [periplasm] → Ethanolamine [cytosol] + H+ [cytosol]. ethanolamine transport in via proton symport, no gene assigned.
- Ethanol [cytosol] → Ethanol [periplasm]. ethanol reversible transport via diffusion (periplasm), spontaneous (no gene).
- Enterochelin [cytosol] + H+ [periplasm] → H+ [cytosol] + Enterochelin [periplasm]. enterochelin transport (secretion), encoded by entS.
- ATP [cytosol] + H2O [cytosol] + sn-Glycero-3-phosphoethanolamine [periplasm] → ADP [cytosol] + sn-Glycero-3-phosphoethanolamine [cytosol] + H+ [cytosol] + Phosphate [cytosol]. sn-glycerol-3-phosphoethanolamine transport via ABC system (periplasm), encoded by ugpA and ugpB and ugpC and ugpE.
- ATP [cytosol] + H2O [cytosol] + Glycerophosphoglycerol [periplasm] → ADP [cytosol] + Glycerophosphoglycerol [cytosol] + H+ [cytosol] + Phosphate [cytosol]. sn-glycerol-3-phosphoglycerol transport via ABC system (periplasm), encoded by ugpA and ugpB and ugpC and ugpE.
- D-Gluconate [periplasm] + H+ [periplasm] → D-Gluconate [cytosol] + H+ [cytosol]. D-gluconate transport via proton symport, reversible (periplasm), encoded by gntP or gntU or gntT or idnT.
- ATP [cytosol] + H2O [cytosol] + D-Glucose [periplasm] → ADP [cytosol] + D-Glucose [cytosol] + H+ [cytosol] + Phosphate [cytosol]. D-glucose transport via ABC system (periplasm) (EC 3.6.3.17), encoded by mglA and mglB and mglC.
- Phosphoenolpyruvate [cytosol] + D-Glucose [periplasm] → D-Glucose 6-phosphate [cytosol] + Pyruvate [cytosol]. D-glucose transport via PEP:Pyr PTS (periplasm), encoded by (crr and malX and ptsH and ptsI) or (crr and ptsG and ptsH and ptsI) or (manX and manY and manZ and ptsH and ptsI).
- H+ [cytosol] + Pyruvate [cytosol] → H+ [periplasm] + Pyruvate [periplasm]. pyruvate reversible transport via proton symport (periplasm), no gene assigned.
- D-Glucose [periplasm] + H+ [periplasm] → D-Glucose [cytosol] + H+ [cytosol]. D-glucose transport in via proton symport (periplasm), encoded by galP.
- ATP [cytosol] + H2O [cytosol] + L-Glutamate [periplasm] → ADP [cytosol] + L-Glutamate [cytosol] + H+ [cytosol] + Phosphate [cytosol]. L-glutamate transport via ABC system (periplasm) (EC 3.6.3.21), encoded by gltI and gltJ and gltK and gltL.
- L-Glutamate [periplasm] + H+ [periplasm] ⇌ L-Glutamate [cytosol] + H+ [cytosol]. L-glutamate transport via proton symport, reversible (periplasm), encoded by gltP.
- L-Glutamate [periplasm] + Sodium [periplasm] → L-Glutamate [cytosol] + Sodium [cytosol]. Na+/glutamate symport (periplasm), encoded by gltS.
- D-Glyceraldehyde [cytosol] → D-Glyceraldehyde [periplasm]. Glyceraldehyde facilitated diffusion (periplasm), encoded by glpF.
- ATP [cytosol] + H2O [cytosol] + Glycerol 3-phosphate [periplasm] → ADP [cytosol] + Glycerol 3-phosphate [cytosol] + H+ [cytosol] + Phosphate [cytosol]. sn-Glycerol 3-phosphate transport via ABC system (periplasm) (EC 3.6.3.20), encoded by ugpA and ugpB and ugpC and ugpE.
- Phosphate [cytosol] + Glycerol 3-phosphate [periplasm] → Glycerol 3-phosphate [cytosol] + Phosphate [periplasm]. Glycerol-3-phosphate : phosphate antiporter (periplasm), encoded by glpT.
- (R)-Glycerate [cytosol] + H+ [cytosol] → (R)-Glycerate [periplasm] + H+ [periplasm]. D-glycerate transport via proton symport, reversible (periplasm), encoded by gudP or garP.
- Glycerol [cytosol] ⇌ Glycerol [periplasm]. glycerol transport via channel (periplasm), encoded by glpF (can also be spontaneous).
- H2O [periplasm] ⇌ H2O [cytosol]. H2O transport via diffusion (periplasm), encoded by aqpZ (can also be spontaneous).
- Hydrogen sulfide [cytosol] → Hydrogen sulfide [periplasm]. h2s transport (periplasm), spontaneous (no gene).
- H+ [cytosol] + Hexanoate (n-C6:0) [cytosol] → H+ [periplasm] + Hexanoate (n-C6:0) [periplasm]. hexanoate transport via proton symport, reversible (periplasm), encoded by atoE.
- L-Homoserine [cytosol] + H+ [periplasm] → H+ [cytosol] + L-Homoserine [periplasm]. L-homoserineserine efflux via proton symport, encoded by rhtA or rhtB.
- Hypoxanthine [cytosol] → Hypoxanthine [periplasm]. Hypoxanthine transport (periplasm), no gene assigned.
- H+ [cytosol] + L-Idonate [cytosol] → H+ [periplasm] + L-Idonate [periplasm]. L-idonate transport via proton symport, reversible (periplasm) (EC 3.6.3), encoded by idnT.
- ATP [cytosol] + H2O [cytosol] + KDO(2)-lipid IV(A) [cytosol] → ADP [cytosol] + H+ [cytosol] + Phosphate [cytosol] + KDO(2)-lipid IV(A) [periplasm]. KDO(2)-lipid IV A transport via ABC system (periplasm), encoded by msbA.
- H+ [cytosol] + L-Lactate [cytosol] → H+ [periplasm] + L-Lactate [periplasm]. L-lactate reversible transport via proton symport (periplasm), encoded by lldP or glcA.
- Methanol [cytosol] → Methanol [periplasm]. Methanol reversible transport via diffusion (periplasm), spontaneous (no gene).
- H+ [periplasm] + Mn2+ [periplasm] → H+ [cytosol] + Mn2+ [cytosol]. manganese (Mn+2) transport in via proton symport (periplasm), encoded by mntH.
- ATP [cytosol] + H2O [cytosol] + 1,2-didodecanoyl-sn-glycerol 3-phosphate [cytosol] → ADP [cytosol] + H+ [cytosol] + Phosphate [cytosol] + 1,2-didodecanoyl-sn-glycerol 3-phosphate [periplasm]. phosphatidate transport via ABC system (n-C12:0, periplasm), encoded by msbA.
- ATP [cytosol] + H2O [cytosol] + 1,2-ditetradecanoyl-sn-glycerol 3-phosphate [cytosol] → ADP [cytosol] + H+ [cytosol] + Phosphate [cytosol] + 1,2-ditetradecanoyl-sn-glycerol 3-phosphate [periplasm]. phosphatidate transport via ABC system (n-C14:0, periplasm), encoded by msbA.
- ATP [cytosol] + H2O [cytosol] + 1,2-ditetradec-7-enoyl-sn-glycerol 3-phosphate [cytosol] → ADP [cytosol] + H+ [cytosol] + Phosphate [cytosol] + 1,2-ditetradec-7-enoyl-sn-glycerol 3-phosphate [periplasm]. phosphatidate transport via ABC system (n-C14:1, periplasm), encoded by msbA.
- ATP [cytosol] + H2O [cytosol] + 1,2-dihexadecanoyl-sn-glycerol 3-phosphate [cytosol] → ADP [cytosol] + H+ [cytosol] + Phosphate [cytosol] + 1,2-dihexadecanoyl-sn-glycerol 3-phosphate [periplasm]. phosphatidate transport via ABC system (n-C16:0, periplasm), encoded by msbA.
- ATP [cytosol] + H2O [cytosol] + 1,2-dihexadec-9-enoyl-sn-glycerol 3-phosphate [cytosol] → ADP [cytosol] + H+ [cytosol] + Phosphate [cytosol] + 1,2-dihexadec-9-enoyl-sn-glycerol 3-phosphate [periplasm]. phosphatidate transport via ABC system (n-C16:1, periplasm), encoded by msbA.
- ATP [cytosol] + H2O [cytosol] + 1,2-dioctadecanoyl-sn-glycerol 3-phosphate [cytosol] → ADP [cytosol] + H+ [cytosol] + Phosphate [cytosol] + 1,2-dioctadecanoyl-sn-glycerol 3-phosphate [periplasm]. phosphatidate transport via ABC system (n-C18:0, periplasm), encoded by msbA.
- ATP [cytosol] + H2O [cytosol] + 1,2-dioctadec-11-enoyl-sn-glycerol 3-phosphate [cytosol] → ADP [cytosol] + H+ [cytosol] + Phosphate [cytosol] + 1,2-dioctadec-11-enoyl-sn-glycerol 3-phosphate [periplasm]. phosphatidate transport via ABC system (n-C18:1, periplasm), encoded by msbA.
- ATP [cytosol] + H2O [cytosol] + phosphatidylethanolamine (didodecanoyl, n-C12:0) [cytosol] → ADP [cytosol] + H+ [cytosol] + Phosphate [cytosol] + phosphatidylethanolamine (didodecanoyl, n-C12:0) [periplasm]. phosphatidylethanolamine transport via ABC system (n-C12:0, periplasm), encoded by msbA.
- ATP [cytosol] + H2O [cytosol] + phosphatidylethanolamine (ditetradecanoyl, n-C14:0) [cytosol] → ADP [cytosol] + H+ [cytosol] + Phosphate [cytosol] + phosphatidylethanolamine (ditetradecanoyl, n-C14:0) [periplasm]. phosphatidylethanolamine transport via ABC system (n-C14:0, periplasm), encoded by msbA.
- ATP [cytosol] + H2O [cytosol] + phosphatidylethanolamine (ditetradec-7-enoyl, n-C14:1) [cytosol] → ADP [cytosol] + H+ [cytosol] + Phosphate [cytosol] + phosphatidylethanolamine (ditetradec-7-enoyl, n-C14:1) [periplasm]. phosphatidylethanolamine transport via ABC system (n-C14:1, periplasm), encoded by msbA.
- ATP [cytosol] + H2O [cytosol] + phosphatidylethanolamine (dihexadecanoyl, n-C16:0) [cytosol] → ADP [cytosol] + H+ [cytosol] + Phosphate [cytosol] + phosphatidylethanolamine (dihexadecanoyl, n-C16:0) [periplasm]. phosphatidylethanolamine transport via ABC system (n-C16:0, periplasm), encoded by msbA.
- ATP [cytosol] + H2O [cytosol] + phosphatidylethanolamine (dihexadec-9enoyl, n-C16:1) [cytosol] → ADP [cytosol] + H+ [cytosol] + Phosphate [cytosol] + phosphatidylethanolamine (dihexadec-9enoyl, n-C16:1) [periplasm]. phosphatidylethanolamine transport via ABC system (n-C16:1, periplasm), encoded by msbA.
- ATP [cytosol] + H2O [cytosol] + phosphatidylethanolamine (dioctadecanoyl, n-C18:0) [cytosol] → ADP [cytosol] + H+ [cytosol] + Phosphate [cytosol] + phosphatidylethanolamine (dioctadecanoyl, n-C18:0) [periplasm]. phosphatidylethanolamine transport via ABC system (n-C18:0, periplasm), encoded by msbA.
- ATP [cytosol] + H2O [cytosol] + phosphatidylethanolamine (dioctadec-11-enoyl, n-C18:1) [cytosol] → ADP [cytosol] + H+ [cytosol] + Phosphate [cytosol] + phosphatidylethanolamine (dioctadec-11-enoyl, n-C18:1) [periplasm]. phosphatidylethanolamine transport via ABC system (n-C18:1, periplasm), encoded by msbA.
- ATP [cytosol] + H2O [cytosol] + Phosphatidylglycerol (didodecanoyl, n-C12:0) [cytosol] → ADP [cytosol] + H+ [cytosol] + Phosphate [cytosol] + Phosphatidylglycerol (didodecanoyl, n-C12:0) [periplasm]. phosphatidylglycerol transport via ABC system (n-C12:0, periplasm), encoded by msbA.
- ATP [cytosol] + H2O [cytosol] + Phosphatidylglycerol (ditetradecanoyl, n-C14:0) [cytosol] → ADP [cytosol] + H+ [cytosol] + Phosphate [cytosol] + Phosphatidylglycerol (ditetradecanoyl, n-C14:0) [periplasm]. phosphatidylglycerol transport via ABC system (n-C14:0, periplasm), encoded by msbA.
- ATP [cytosol] + H2O [cytosol] + Phosphatidylglycerol (ditetradec-7-enoyl, n-C14:1) [cytosol] → ADP [cytosol] + H+ [cytosol] + Phosphate [cytosol] + Phosphatidylglycerol (ditetradec-7-enoyl, n-C14:1) [periplasm]. phosphatidylglycerol transport via ABC system (n-C14:1, periplasm), encoded by msbA.
- ATP [cytosol] + H2O [cytosol] + Phosphatidylglycerol (dihexadecanoyl, n-C16:0) [cytosol] → ADP [cytosol] + H+ [cytosol] + Phosphate [cytosol] + Phosphatidylglycerol (dihexadecanoyl, n-C16:0) [periplasm]. phosphatidylglycerol transport via ABC system (n-C16:0, periplasm), encoded by msbA.